One subsystem of Path2Models BMID000000140864, a genome-scale metabolic model of Methylobacterium populi (strain ATCC BAA-705 / NCIMB 13946 / BJ001): 8 reactions and 12 genes.
The model assigns no subsystems; reactions are grouped by the KEGG pathway of their KEGG reaction, so a group may be only a fragment of its pathway. Arrows are two-way because the pipeline did not curate directions.

reaction | equation | compartment | EC | gene rule | PMID
R03898 | H2O + citraconate(2-) <=> D-erythro-3-methylmalate(2-) | intracellular | 4.2.1.35 | leuD [Mpop_0372] or leuC [Mpop_4879] | -
(2R,3S)-3-methylmalate:NAD+ oxidoreductase | NADH(2-) + CO(2) + 2-oxobutanoate <=> D-erythro-3-methylmalate(2-) + NAD(+) | intracellular | 1.1.1.85, 1.1.1.n5 | leuB [Mpop_2452] | -
(R)-2-Methylmalate hydro-lyase | H2O + citraconate(2-) <=> D-citramalate(2-) | intracellular | 4.2.1.35 | leuD [Mpop_0372] or leuC [Mpop_4879] | -
pyruvate:pyruvate acetaldehydetransferase (decarboxylating) | H(+) + 2 pyruvate <=> CO(2) + 2-acetyllactate | intracellular | 2.2.1.6, 4.1.3.18 | MPOP_RS26715 [Mpop_5404] or ilvN [Mpop_5406] or MetaCyc_GHMI_5478_MONOMER or MetaCyc_GHMI_5480_MONOMER | -
R05076 | H2O + mesaconyl-C1-CoA <=> (2R,3S)-β-methylmalyl-CoA | intracellular | - | MPOP_RS19990 [Mpop_4037] | -
L-erythro-3-Methylmalyl-CoA glyoxylate-lyase (propanoyl-CoA-forming) | glyoxylate + propionyl-CoA(4-) <=> (2R,3S)-β-methylmalyl-CoA | intracellular | 4.1.3.24 | MPOP_RS08775 [Mpop_1754] or MPOP_RS21690 [Mpop_4390] | -
Itaconate:CoA ligase (ADP-forming) | CoA + itaconate(2-) + ATP <=> itaconyl-CoA(5-) + ADP + phosphate | intracellular | 6.2.1.5 | sucD [Mpop_1585] or sucC [Mpop_1586] | -
(3S)-citramalyl-CoA pyruvate-lyase (acetyl-CoA-forming) | acetyl-CoA(4-) + pyruvate <=> (3S)-citramalyl-CoA(5-) | intracellular | 4.1.3.22, 4.1.3.24, 4.1.3.25 | MPOP_RS08775 [Mpop_1754] or MPOP_RS21690 [Mpop_4390] | -

Subsystem: C5-Branched dibasic acid metabolism